One subsystem of blankName (saracardoso/Metabolic_Models), a genome-scale metabolic model of Homo sapiens: 4 reactions and 2 genes.

reaction | equation | compartment | EC | gene rule | PMID
Protoporphyrinogen Oxidase, Mitochondrial | 3 O2 + 2 protoporphyrinogen IX => 6 H2O + 2 protoporphyrin | mitochondria | 1.3.3.4 | PPOX | 8771201
Ferrochelatase, Mitochondrial | Fe2+ + protoporphyrin => 2 H+ + heme | mitochondria | 4.99.1.1 | FECH | 7983009
Protoporphyrinogen Oxidase (Aerobic) | 1.5 O2 + protoporphyrinogen IX => 3 H2O + protoporphyrin | cytosol | - | - | 21749716 Closed in the default model.
Ferrochelatase, Cytosol | Fe2+ + protoporphyrin => 2 H+ + heme | cytosol | - | - | 21749716

Subsystem: Heme synthesis